One subsystem of bin78.mdl (vicru93/Community-scale-metabolic-modelling-in-AD), a genome-scale metabolic model of an organism or community that the file does not name: 4 reactions and 8 genes.
The model file names no subsystems; reactions are grouped by the subsystem or pathway that their identifiers have in BiGG, VMH, KEGG or MetaCyc, so a group may be only a fragment of its pathway.

1. (S)-methylmalonyl-CoA carboxy-lyase (propanoyl-CoA-forming), EC 4.1.1.41, 7.2.4.3, 4.1.1.94
   H+ + D-methylmalonyl-CoA => CO2 + Propionyl-CoA  (cytosol)
   Genes: bin78.fa_assembly.RAST.CDS.164 and bin78.fa_assembly.RAST.CDS.164_mRNA

2. propanoyl-CoA:phosphate propanoyltransferase, EC 2.3.1.222, 2.3.1.-, 2.3.1.8
   Phosphate + Propionyl-CoA <=> CoA + Propionyl phosphate  (cytosol)
   Genes: bin78.fa_assembly.RAST.CDS.652_mRNA and bin78.fa_assembly.RAST.CDS.652

3. aldose reductase (methylglyoxal), EC 1.1.1.-
   NADPH + H+ + 2-Oxopropanal <=> NADP + Acetol  (cytosol)
   Genes: bin78.fa_assembly.RAST.CDS.828_mRNA and bin78.fa_assembly.RAST.CDS.828

4. 2-oxobutanoate:ferredoxin 2-oxidoreductase (CoA-propanoylating), EC 1.2.7.1, 1.2.7.2
   CoA + 2-Oxobutyrate + 2 Oxidizedferredoxin => CO2 + H+ + Propionyl-CoA + 2 Reducedferredoxin  (cytosol)
   Genes: bin78.fa_assembly.RAST.CDS.1626 and bin78.fa_assembly.RAST.CDS.1626_mRNA

Subsystem: Propanoate metabolism